SRR9274966.asm1 (Gibbons-Lab/2021_microbiome_course_data), a genome-scale metabolic model of an organism or community that the file does not name: subsystems with one or two reactions
The model file names no subsystems; reactions are grouped by the subsystem or pathway that their identifiers have in BiGG, VMH, KEGG or MetaCyc, so a group may be only a fragment of its pathway.

1 2 Propanediol Catabolism
1. R Propane 1 2 diol dehydratase (12PPDRDH)
   (R)-Propane-1,2-diol -> H2O + Propanal  (cytosol)

Pantothenate and CoA biosynthesis
1. 2-dehydropantoate formaldehyde-lyase (3-methyl-2-oxobutanoate-forming) (2DHPFALDL), EC 2.1.2.11, 4.1.2.12
   2-Dehydropantoate <-> 3-Methyl-2-oxobutanoate + Formaldehyde  (cytosol)

Ubiquinone and other terpenoid-quinone biosynthesis
1. 2 succinyl 6 hydroxy 2 4 cyclohexadiene 1 carboxylate synthase (2S6HCCi), EC 2.2.1.9, 2.5.1.64, 4.1.1.71, 4.1.3.-, 4.2.99.20
   2-Oxoglutarate + H+ + Isochorismate <-> 2-Succinyl-6-hydroxy-2,4-cyclohexadiene-1-carboxylate + CO2 + Pyruvate  (cytosol)
2. R05611 (OPP)
   All-trans-Heptaprenyl diphosphate + Isopentenyl diphosphate -> All-trans-Octaprenyl diphosphate + Diphosphate  (cytosol)

Urea cycle and metabolism of amino groups
1. 4-Aminobutyraldehyde:NAD+ oxidoreductase (4ABUTD), EC 1.2.1.3
   4-Aminobutanal + H2O + NADP+ <-> 4-Aminobutanoate + 2 H+ + NADPH  (cytosol)
   Genes: k141_28_146

Aromatic Acid Breakdown
1. Aldehyde dehydrogenase  4 hydroxyphenylacetaldehyde  NAD (4HALDD), EC 1.2.1.53
   4-Hydroxyphenylacetaldehyde + H2O + NAD+ <-> 4-Hydroxyphenylacetate + 2 H+ + NADH  (cytosol)
   Genes: k141_28_146

Pentose and glucuronate interconversions
1. Alpha-N-arabinofuranosidase (ABFA)
   Alpha-L-Arabinan (3 subunits) + 2 H2O -> 3 L-Arabinose  (extracellular space)
   Genes: k141_26_12
2. Arabinose reductase (ARABR), EC 1.1.1.2, 1.1.1.21
   L-Arabinose + H+ + NADPH -> L Arabinitol + NADP+  (cytosol)
   Genes: k141_40_160

Aminosugars metabolism
1. Phosphoacetylglucosamine mutase (ACGAMPM), EC 5.4.2.3
   N-Acetyl-D-glucosamine 6-phosphate <-> N-Acetyl-D-glucosamine 1-phosphate  (cytosol)
   Genes: k141_45_44

Riboflavin metabolism
1. Acid phosphatase (FMN) (ACP1_FMN), EC 3.1.3.102, 3.1.3.2
   FMN C17H19N4O9P + H2O -> Phosphate + Riboflavin C17H20N4O6  (cytosol)
   Genes: k141_14_19
2. Diaminohydroxyphosphoribosylaminopyrimidine deaminase (DHPPDA)
   2 5 Diamino 6 hydroxy 4 5 phosphoribosylamino pyrimidine + H2O + H+ -> 5-Amino-6-(5'-phosphoribosylamino)uracil + Ammonium  (cytosol)
   Genes: k141_5_10

Selenoamino acid metabolism
1. O3-Acetyl-L-serine acetate-lyase (adding hydrogen sulfide), cytosol (ACSERL), EC 2.5.1.47
   O-Acetyl-L-serine + Selenide -> Acetate + Selenocysteine  (cytosol)
   Genes: k141_28_180
2. Selenocysteine lyase (nadph) (SELCYSLY3)
   NADPH + Selenocysteine -> L-Alanine + NADP+ + Selenide  (cytosol)
   Genes: k141_62_66

Alternate Carbon, Butanediol Metabolism
1. Acetoin dehydrogenase (ACTD2)
   R Acetoin + CoA + NAD+ -> Acetaldehyde + Acetyl-CoA + H+ + NADH  (cytosol)
   Genes: k141_4_12

Pyruvate Met
1. Acylphosphatase (2) (ACYP_2), EC 3.6.1.7
   Acetyl phosphate + H2O -> Acetate + H+ + Phosphate  (cytosol)
   Genes: k141_40_158

aminophosphonate metabolism
1. 2 aminoethylphosphonate pyruvate transaminase (AEPPYRTA), EC 2.6.1.37
   2-Aminoethylphosphonate + Pyruvate -> Phosphonoacetaldehyde + L-Alanine + H+  (cytosol)

Coenzymes and prosthetic groups
1. 4 amino 5 hydroxymethyl 2 methylpyrimidine synthetase (AHMMPS_1)
   5-amino-1-(5-phospho-D-ribosyl)imidazole + H2O -> 4-Amino-5-hydroxymethyl-2-methylpyrimidine + Glycolaldehyde + 0.5 O2 + Phosphate  (cytosol)
   Genes: k141_70_14

Amino acid metabolism: Cysteine and Methionine metabolism
1. O-aceytlhomoserine thiol lyase (AHSERL2_1)
   O Acetyl L homoserine + Hydrogen sulfide -> Acetate + L-Homocysteine + H+  (cytosol)
   Genes: k141_55_31

IMP Biosynthesis
1. Phosphoribosylaminoimidazole carboxylase (AIRCr), EC 4.1.1.21
   5-amino-1-(5-phospho-D-ribosyl)imidazole + CO2 <-> 5-amino-1-(5-phospho-D-ribosyl)imidazole-4-carboxylate + H+  (cytosol)
   Genes: k141_28_151 or k141_28_152 or (k141_28_151 and k141_28_152)

Stickland Reaction
1. Branched-chain-amino-acid transaminase (ILETA2)
   (S)-3-Methyl-2-oxopentanoate + L-Glutamate <-> 2-Oxoglutarate + L-Isoleucine  (cytosol)
   Genes: k141_62_83
2. D-alanine transaminase (ALATA_D), EC 2.6.1.21
   2-Oxoglutarate + D-Alanine <-> D-Glutamate + Pyruvate  (cytosol)
   Genes: k141_40_10

Glycerolipid metabolism
1. Alcohol dehydrogenase  glycerol  NADP (ALCD19y), EC 1.1.1.2, 1.1.1.21, 1.1.1.372, 1.1.1.72
   D-Glyceraldehyde + H+ + NADPH <-> Glycerol + NADP+  (cytosol)
   Genes: k141_14_25 or k141_14_51 or k141_28_134 or k141_40_160 or k141_54_194 or k141_68_1
2. D-Glyceraldehyde dehydrogenase (GLYALDDr), EC 1.2.1.3
   D-Glyceraldehyde + H2O + NAD+ -> (R)-Glycerate + 2 H+ + NADH  (cytosol)
   Genes: k141_28_146

Tryptophan metabolism
1. Aldehyde dehydrogenase (indole-3-acetaldehyde, NAD) (ALDD20x), EC 1.2.1.3
   H2O + Indole 3 acetaldehyde + NAD+ -> 2 H+ + Indole 3 acetate + NADH  (cytosol)
   Genes: k141_28_146
2. Tryptophan transaminase (TRPTA), EC 2.6.1.27
   2-Oxoglutarate + L-Tryptophan <-> L-Glutamate + Indolepyruvate  (cytosol)
   Genes: k141_16_79 or k141_28_165 or k141_38_8 or k141_54_172

Other Amino Acid Metabolism
1. Amidase (AMID4), EC 3.5.1.4
   Acetamide + H2O -> Acetate + Ammonium  (cytosol)
   Genes: k141_4_23 or k141_64_96
2. Choline dehydrogenase (CHOLD), EC 1.1.1.1
   Choline + NAD+ -> Betaine aldehyde + H+ + NADH  (cytosol)
   Genes: k141_14_25 or k141_68_1

Ubiquinone Biosynthesis
1. S-adenosylmethione:2-demthylmenaquinone methyltransferase (menaquinone 8) (AMMQT8)
   2-Demethylmenaquinone 8 + S-Adenosyl-L-methionine + H+ -> S-Adenosyl-L-homocysteine + Menaquinol 8  (cytosol)

Phenylalanine, tyrosine and tryptophan biosynthesis
1. Anthranilate synthase 2 (ANS2), EC 4.1.3.27
   Chorismate + Ammonium -> Anthranilate + H2O + H+ + Pyruvate  (cytosol)
   Genes: k141_16_36 or k141_54_53 or (k141_16_36 and k141_54_53)

beta-Alanine metabolism
1. B alanine pyruvate aminotransferase (APATr), EC 2.6.1.18
   Beta-Alanine + Pyruvate <-> L-Alanine + Malonate semialdehyde  (cytosol)
   Genes: k141_16_74

Cofactor and Prosthetic Group Biosynthesis, Pantothenate and CoA Biosynthesis
1. ATP:pantetheine-4'-phosphate adenylyltransferase (APPAT), EC 2.7.7.3
   ATP + H+ + Pantetheine 4'-phosphate -> Dephospho-CoA + Diphosphate  (cytosol)
   Genes: k141_37_45

Alternate Carbon and Nitrogen source, Dipeptide Metabolism
1. Beta Alaninamide amidohydrolase (BALAMDAH)
   Beta Alaninamide + H2O -> Beta-Alanine + Ammonium  (cytosol)
   Genes: k141_4_23

Cell Envelope Biosynthesis, Cellulose Metabolism
1. Beta glucosidase  periplasmic (BGLApp)
   Cellobiose + H2O -> 2 D-Glucose  (periplasm)
   Genes: k141_38_23

Carbon metabolism
1. MNXR26399 (COCO2)
   Carbon monoxide + 2 Oxidized ferredoxin + H2O <-> CO2 + 2 Reduced ferredoxin + 2 H+  (cytosol)

Alternate Carbon and Nitrogen source, D Amino acids Metabolism
1. D Amino acid dehydrogenase  D met (DAAD4)
   FAD + H2O + D-Methionine -> 2-keto-4-methylthiobutyrate + FADH2 + Ammonium  (cytosol)

Alternate Carbon and Nitrogen source, Ectoine Metabolism
1. DABA aminotransferase (DABAAT2)
   L-2,4-Diaminobutanoate + 2-Oxoglutarate + H+ <-> L-Aspartate 4-semialdehyde + L-Glutamate  (cytosol)
   Genes: k141_16_74

One carbon pool by folate
1. Dihydrofolate reductase (NAD+) (DHFR2i), EC 1.5.1.3
   7,8-Dihydrofolate + H+ + NADH -> NAD+ + 5,6,7,8-Tetrahydrofolate  (cytosol)
   Genes: k141_14_17
2. Glycine cleavage complex (GCCb), EC 2.1.2.10
   S Aminomethyldihydrolipoylprotein CH6NS2X + 5,6,7,8-Tetrahydrofolate -> Dihydrolipolprotein H2S2X + 5,10-Methylenetetrahydrofolate + Ammonium  (cytosol)

Pyrimidine catabolism
1. Dihydropyrimidinase (5,6-dihydrouracil) (DHPM1), EC 3.5.2.2
   5,6-dihydrouracil + H2O -> N-Carbamoyl-beta-alanine + H+  (cytosol)
2. Dihydrouracil dehydrogenase (NADP) (DURAD), EC 1.3.1.2
   5,6-dihydrouracil + NADP+ <-> H+ + NADPH + Uracil  (cytosol)
   Genes: k141_54_179 or (k141_21_73 and k141_54_179)

Alternate Carbon, Ascorbate and Aldarate Metabolism
1. 2 5 diketo D gluconate reductase (DKGLCNR3)
   2,5-diketo-D-gluconate + H+ + NADPH -> 2-Dehydro-D-gluconate + NADP+  (cytosol)
   Genes: k141_14_51
2. Glucoronate dehydrogenase (GLCURDH)
   D-Glucuronate + H2O + NAD+ <-> D-Glucarate + 2 H+ + NADH  (cytosol)

NAD Metabolism
1. Deamino-NAD+ nucleotidohydrolase (DNADDP), EC 3.6.1.22, 3.6.1.9
   Deamino-NAD+ + H2O -> AMP + 2 H+ + Nicotinate D-ribonucleotide  (cytosol)
   Genes: k141_45_6
2. Nicotinate-mononucleotide adenylyltransferase (NADS2), EC 6.3.5.1
   ATP + Deamino-NAD+ + L-Glutamine + H2O -> AMP + L-Glutamate + H+ + NAD+ + Diphosphate  (cytosol)
   Genes: k141_55_10

Methionine Salvage
1. Enolase-phosphatase E1 (ENOPH), EC 3.1.3.77
   2,3-diketo-5-methylthio-1-phosphopentane + H2O -> 1,2-Dihydroxy-5-(methylthio)pent-1-en-3-one + Phosphate  (cytosol)

Membrane bioenergetics
1. FMN reductase  NADPH dependent (FMNRy)
   FMN C17H19N4O9P + H+ + NADPH -> Flavin mononucleotide reduced C17H21N4O9P + NADP+  (cytosol)

Cholesterol metabolism
1. Farnesyltranstransferase (FRTT), EC 2.5.1.29
   Farnesyl diphosphate + Isopentenyl diphosphate -> Geranylgeranyl diphosphate + Diphosphate  (cytosol)
   Genes: k141_40_15 or k141_70_28
2. Hydroxymethylglutaryl CoA synthase (HMGCOAS), EC 2.3.3.10
   Acetoacetyl-CoA + Acetyl-CoA + H2O -> CoA + H+ + Hydroxymethylglutaryl CoA  (cytosol)

Energy Production and Conversion
1. Glyceraldehyde-3-phosphate dehydrogenase (GAPD_1)
   Glyceraldehyde 3-phosphate + NAD+ + Phosphate -> 3-Phospho-D-glyceroyl phosphate + NADH + H+  (cytosol)
   Genes: k141_40_87
2. D-ribulokinase (reversible) (RBK_Dr_1)
   ATP + D-Ribulose -> ADP + D-Ribulose 5-phosphate + H+  (cytosol)

Glucan Metabolism
1. Glucan hydrolysis by beta-1,4- and beta-1,3 glucosidase (GLS)
   Beta-1,3/1,4-glucan (Barley, n=4, Glc beta1->3,4 Glc) + 3 H2O -> 4 D-Glucose  (cytosol)
   Genes: k141_38_23 or k141_38_34
2. Glucan hydrolysis by beta-1,4- and beta-1,3 glucosidase (GLS2)
   Beta-1,3/1,4-glucan (Barley, n=6, Glc beta1->3,4 Glc) + 5 H2O -> 6 D-Glucose  (cytosol)
   Genes: k141_38_23 or k141_38_34

Glutathione metabolism
1. Glutathione peridoxase (GTHPi), EC 1.11.1.9
   2 Reduced glutathione + Hydrogen peroxide -> Oxidized glutathione + 2 H2O  (cytosol)
   Genes: k141_16_67

Lipids
1. 3 hydroxyacyl CoA dehydrogenase (HACOADr)
   3-Hydroxy-2-methylpropanoate + NAD+ -> H+ + S Methylmalonate semialdehyde + NADH  (cytosol)
2. B-ketoacyl synthetase (n-C14:0) (KAS2), EC 2.3.1.41
   Acetyl-CoA + 17 H+ + 6 Malonyl CoA + 12 NADPH -> 6 CO2 + 7 CoA + 5 H2O + 12 NADP+ + Tetradecanoate (n-C14:0)  (cytosol)
   Genes: k141_21_43

Phenylacetyl-CoA pathway
1. 3-hydroxyadipyl-CoA dehydrogenase (HADPCOADH)
   (3S)-3-Hydroxyadipyl-CoA -> Hydrogen + 3-Oxoadipyl-CoA  (cytosol)
   Genes: k141_70_70

Sulfite metabolism
1. 3-Mercaptopyruvate:Cyanide Sulfurtransferase (HMR_6515)
   Mercaptopyruvate + Sulfite -> Pyruvate + Thiosulfate  (cytosol)

Citrate cycle (TCA cycle)
1. Isocitrate dehydrogenase (NAD) (ICDHx), EC 1.1.1.286, 1.1.1.41
   Isocitrate + NAD+ <-> 2-Oxoglutarate + CO2 + NADH  (cytosol)
   Genes: k141_45_10

Fatty acid elongation
1. B-ketoacyl synthetase (palmitate, n-C16:0) (KAS8), EC 2.3.1.41, 2.3.1.85
   Acetyl-CoA + 20 H+ + 7 Malonyl CoA + 14 NADPH -> 7 CO2 + 8 CoA + 6 H2O + Hexadecanoate (n-C16:0) + 14 NADP+  (cytosol)
   Genes: k141_21_43

L-alpha-aminoadipic acid (L-AAA) biosynthesis
1. R00457 (LAT)
   2-Oxoglutarate + L-Lysine <-> L 2 Aminoadipate 6 semialdehyde + L-Glutamate  (cytosol)

Laminarine Metabolism
1. Laminaribiase (LMN2)
   H2O + Laminaribiose -> 2 D-Glucose  (cytosol)
   Genes: k141_38_23 or k141_38_34

Mannan Metabolism
1. Mannase (MANA2)
   H2O + Mannotriose (beta-1,4) -> D-Mannose + Mannobiose (beta-1,4)  (cytosol)
2. Mannase (MANA1)
   H2O + Mannobiose (beta-1,4) -> 2 D-Mannose  (cytosol)

Alternate Carbon
1. Manose epimerase (MANE)
   D-Mannose <-> D-Glucose  (cytosol)
   Genes: k141_40_115

Terpenoid backbone biosynthesis
1. MECDPDH4E
   2-C-methyl-D-erythritol 2,4-cyclodiphosphate + Reduced ferredoxin + H+ <-> Oxidized ferredoxin + 1-hydroxy-2-methyl-2-(E)-butenyl 4-diphosphate + H2O  (cytosol)
   Genes: k141_70_31
2. 2C-methyl-D-erythritol 2,4 cyclodiphosphate dehydratase (MECDPDH_syn)
   2-C-methyl-D-erythritol 2,4-cyclodiphosphate + NADPH -> 1-hydroxy-2-methyl-2-(E)-butenyl 4-diphosphate + H2O + NADP+  (cytosol)
   Genes: k141_70_31

Cysteine and methionine metabolism
1. METRR
   L-Methionine <-> D-Methionine  (cytosol)

Inositol phosphate metabolism
1. 1D-myo-inositol-3-phosphate lyase (isomerizing) (MI3PS), EC 5.5.1.4
   D-Glucose 6-phosphate <-> 1D-myo-Inositol 3-phosphate  (cytosol)
2. 1D-myo-Inositol 3-phosphate phosphohydrolase (MI3PP), EC 3.1.3.25
   H2O + 1D-myo-Inositol 3-phosphate -> Myo-Inositol + Phosphate  (cytosol)
   Genes: k141_65_54

Inositol Metabolism
1. Methylmalonate-semialdehyde dehydrogenase (malonic semialdehyde) (MMSAD3), EC 1.2.1.18, 1.2.1.27
   CoA + Malonate semialdehyde + NAD+ -> Acetyl-CoA + CO2 + NADH  (cytosol)

Propanoate metabolism
1. (S)-Methylmalonate semialdehyde:NAD+ oxidoreductase (CoA-propanoylating) (MMTSAO), EC 1.2.1.27
   CoA + (S)-Methylmalonate semialdehyde + NAD+ -> CO2 + NADH + Propanoyl-CoA  (cytosol)
2. Propionyl-CoA carboxylase (PPCOAC), EC 6.4.1.3
   ATP + Bicarbonate + Propanoyl-CoA -> ADP + H+ + (S)-Methylmalonyl-CoA + Phosphate  (cytosol)
   Genes: k141_67_8 or (k141_67_7 and k141_67_8)

Sulfur metabolism
1. Metanesulfonate reductase  NADPH2 (MSULR), EC 1.8.2.2
   Methanethiol + 3 H2O + 3 NADP+ <-> 4 H+ + Methanesulfonate + 3 NADPH  (cytosol)
2. PAPSSH, EC 3.6.2.2
   2 H+ + Adenosine 3',5'-bisphosphate + Sulfate <-> H2O + 3'-Phosphoadenylyl sulfate  (cytosol)

Channel-type facilitator
1. Nitrite transport, extracellular (NARK)
   Nitrite [cytosol] <-> Nitrite [extracellular space]
2. Cation Diffusion Facilitator (Cdf) Tcdb:2.A.4.2.3 (r2465_1)
   Zinc [extracellular space] -> Zinc [cytosol]
   Genes: k141_54_26

Other
1. Ammomnium proton dissociation (NH3c)
   H+ + Ammonia <-> Ammonium  (cytosol)
   Genes: none (spontaneous)

Biomass and maintenance functions
1. Nucleoside-triphosphatase (ATP) (NTP1), EC 3.6.1.15, 3.6.1.3, 3.6.1.5, 3.6.1.8, 3.6.3.1, 3.6.3.10, 3.6.3.11, 3.6.3.12, 3.6.3.14, 3.6.3.15, 3.6.3.16, 3.6.3.17, 3.6.3.18, 3.6.3.19, 3.6.3.2, 3.6.3.20, 3.6.3.21, 3.6.3.22, 3.6.3.23, 3.6.3.24, 3.6.3.25, 3.6.3.26, 3.6.3.27, 3.6.3.28, 3.6.3.29, 3.6.3.3, 3.6.3.30, 3.6.3.31, 3.6.3.32, 3.6.3.33, 3.6.3.34, 3.6.3.35, 3.6.3.36, 3.6.3.37, 3.6.3.38, 3.6.3.39, 3.6.3.4, 3.6.3.40, 3.6.3.41, 3.6.3.42, 3.6.3.43, 3.6.3.44, 3.6.3.46, 3.6.3.47, 3.6.3.48, 3.6.3.49, 3.6.3.5, 3.6.3.50, 3.6.3.51, 3.6.3.52, 3.6.3.53, 3.6.3.54, 3.6.3.6, 3.6.3.7, 3.6.3.8, 3.6.3.9, 3.6.4.1, 3.6.4.10, 3.6.4.11, 3.6.4.12, 3.6.4.13, 3.6.4.2, 3.6.4.3, 3.6.4.4, 3.6.4.5, 3.6.4.6, 3.6.4.7, 3.6.4.8, 3.6.4.9
   ATP + H2O -> ADP + H+ + Phosphate  (cytosol)
   Genes: k141_21_50
2. ATP maintenance requirement (ATPM), EC 3.6.1.15, 3.6.1.3, 3.6.1.5
   ATP + H2O -> ADP + H+ + Phosphate  (cytosol)

Nitrite metabolism
1. NTRARz
   Nitrate + Reduced thioredoxin -> H2O + Nitrite + Oxidized thioredoxin  (cytosol)
   Genes: k141_16_67

ORN transport
1. Ornithine transport via ABC system (ORNabc), EC 3.6.3.21
   ATP [cytosol] + H2O [cytosol] + Ornithine [extracellular space] -> ADP [cytosol] + H+ [cytosol] + Ornithine [cytosol] + Phosphate [cytosol]
   Genes: k141_70_50

Vitamin B6 metabolism
1. P52O
   2-Oxoglutarate + Pyridoxamine 5'-phosphate -> D-Glutamate + Pyridoxal 5'-phosphate  (cytosol)
2. Pyridoxine:NADP+ 4-oxidoreductase (PYDXOR), EC 1.1.1.65
   H+ + NADPH + Pyridoxal -> NADP+ + Pyridoxine  (cytosol)
   Genes: k141_37_43

TCA cycle
1. Pyruvate carboxylase (PC), EC 6.4.1.1
   ATP + Bicarbonate + Pyruvate -> ADP + H+ + Oxaloacetate + Phosphate  (cytosol)
   Genes: k141_67_7
2. Pyruvate dehydrogenase (dihydrolipoamide dehydrogenase) reversible (PDHcr), EC 1.8.1.4
   Dihydrolipoamide + NAD+ -> H+ + Lipoamide + NADH  (cytosol)
   Genes: k141_16_66 or k141_28_97

Phenylalanine metabolism
1. Phenethylamine oxidase (PEAMNO), EC 1.4.3.21, 1.4.3.22, 1.4.3.4, 1.4.3.6
   H2O + O2 + Phenethylamine -> Hydrogen peroxide + Ammonium + Phenylacetaldehyde  (cytosol)

Aromatic Compounds Degradation, Phenylacetyl CoA Catabolom
1. Phenethylamine pqq  oxidoreductase  deaminating (PEAMNO2pp)
   H2O + Phenethylamine + Pyrroloquinoline-quinone -> Ammonium + Phenylacetaldehyde + Reduced pyrroloquinoline-quinone  (periplasm)

Pyruvate metabolism/TCA Reactions
1. Phosphoenolpyruvate carboxylase (PEPC)
   Bicarbonate + Phosphoenolpyruvate -> Oxaloacetate + Phosphate  (cytosol)
   Genes: k141_16_50

Phosphonate and phosphate metabolism
1. PHHL2
   Phosphonoacetaldehyde + H2O + H+ + NAD+ -> NADH + Phosphonoacetate  (cytosol)
   Genes: k141_28_146
2. PHHL
   H2O + Phosphonoacetate <-> Acetate + 3 H+ + Phosphate  (cytosol)

Calvin cycle/Pentose phosphate pathway
1. Phosphoketolase (fructose-6-phosphate utilizing) (PKETF)
   D-Fructose 6-phosphate + Phosphate -> Acetyl phosphate + D-Erythrose 4-phosphate + H2O  (cytosol)
   Genes: k141_55_3

Inorganic polyphosphates metabolism
1. Polyphosphate utilization  GDP dependent (PPK50_B)
   47 GDP + Polyphosphate 50 -> 47 GTP + Inorganic triphosphate  (cytosol)
   Genes: k141_61_31
2. Polyphosphate kinase  PolyP synthesis (PPK50r)
   47 ATP + Inorganic triphosphate <-> 47 ADP + Polyphosphate 50  (cytosol)
   Genes: k141_61_31

Translation
1. Pseudouridylate synthase (PSUDS)
   Alpha-D-Ribose 5-phosphate + Uracil -> H2O + Pseudouridine 5 phosphate  (cytosol)
   Genes: k141_45_57 or k141_70_5

Raffinose Metabolism
1. Raffinose hydrolyzing enzyme (RAFH), EC 3.2.1.26
   H2O + Raffinose -> D-Fructose + Melibiose  (cytosol)
   Genes: k141_70_24

Alternate Carbon source
1. Raffinose hydrolase (RAFHpp), EC 3.2.1.26
   H2O + Raffinose -> D-Fructose + Melibiose  (periplasm)
   Genes: k141_70_24

Oxidoreduction of electron transfer metabolites
1. Succinyl-coA reductase (NADPH) (SSCOARy), EC 1.2.1.76
   H+ + NADPH + Succinyl-CoA <-> CoA + NADP+ + Succinic semialdehyde  (cytosol)
   Genes: k141_68_1

Thiamin Biosynthesis
1. THZSN
   L-Cysteine + 1-deoxy-D-xylulose + L-Tyrosine -> 4-Hydroxy-benzyl alcohol + 4-Methyl-5-(2-hydroxyethyl)-thiazole + CO2 + H2O + 2 H+ + Ammonium + Pyruvate  (cytosol)
   Genes: k141_28_77

Aminosugar metabolism
1. UDP-N-acetyl-D-glucosamine 2-epimerase (Hydrolysis) (UAG2EMA), EC 3.2.1.183, 5.1.3.14, 5.1.3.7
   H2O + UDP-N-acetyl-D-glucosamine <-> N-Acetyl-D-mannosamine + H+ + UDP  (cytosol)
   Genes: k141_14_62
2. UDP-N-acetylglucosamine 4-epimerase (UAG4Ei), EC 5.1.3.2, 5.1.3.7
   UDP-N-acetyl-D-glucosamine <-> UDP-N-acetyl-D-galactosamine  (cytosol)
   Genes: k141_34_5

Peptidoglycan Metabolism
1. UDP-N-acetylglucosamine-N-acetylmuramyl-(pentapeptide)pyrophosphoryl-undecaprenol N-acetylglucosamine transferase (UAGPT2), EC 2.4.1.227
   Undecaprenyl-diphospho-N-acetylmuramoyl-L-alanyl-gamma-D-glutamyl-L-lysyl-D-alanyl-D-alanine + UDP-N-acetyl-D-glucosamine -> H+ + Undecaprenyl-diphospho-N-acetylmuramoyl-(N-acetylglucosamine)-L-alanyl-gamma-D-glutamyl-L-lysyl-D-alanyl-D-alanine + UDP  (cytosol)
   Genes: k141_40_128